AGORA2 Klebsiella pneumoniae UHKPC27: Beta-alanine metabolism
Organism: Klebsiella pneumoniae UHKPC27
8 reactions and 29 genes.
Reactions are grouped by the subsystem they have in other AGORA2 strains.

- 4-Aminobutanal + H2O + NAD+ → 4-Aminobutanoate + 2 H+ + NADH in the cytoplasm. Aminobutyraldehyde Dehydrogenase (EC 1.2.1.-, 1.2.1.19, 1.2.1.3), encoded by HK58_RS14520 or WP_002915818.1 or WP_002901243.1 or HK58_RS07435 or HK58_RS24745 or WP_004151568.1 or WP_004152003.1 or WP_004150814.1 or WP_004151779.1 or WP_004151810.1 or WP_004151035.1 or HK58_RS16535 or HK58_RS16555 or HK58_RS15310 or WP_004884666.1 or WP_002920570.1 or HK58_RS10120 or WP_002913227.1 or HK58_RS25065.
- 4-Aminobutanal + H2O + NADP+ ⇌ 4-Aminobutanoate + 2 H+ + NADPH in the cytoplasm. 4-Aminobutyraldehyde:nad[c]+ oxidoreductase (EC 1.2.1.3), encoded by WP_002901243.1 or HK58_RS07435 or WP_002915818.1 or HK58_RS14520 or WP_004151779.1 or WP_004151810.1 or WP_004151035.1 or WP_004152003.1 or WP_004150814.1 or HK58_RS24745 or WP_004151568.1.
- L-aspartate + H+ → beta-alanine + CO2 in the cytoplasm. Aspartate 1-Decarboxylase (EC 4.1.1.11, 4.1.1.15), encoded by 1284813.3.3571.peg.
- Anserine + H2O ⇌ 3-Methylhistidine + beta-alanine in the cytoplasm. beta-Alanyl-N(pai)-methyl-L-histidine hydrolase, encoded by WP_004152060.1.
- beta-Alanopine + H2O + NAD+ ⇌ beta-alanine + H+ + NADH + Pyruvate in the cytoplasm. N-(D-1-carboxyethyl)-beta-alanine:NAD+ oxidoreductase(beta-alanine-forming), encoded by WP_002894255.1 or HK58_RS0127735 or HK58_RS03670 or WP_002888320.1.
- H2O + N-Acetyl-beta-alanine ⇌ Acetate + beta-alanine in the cytoplasm. N-Acetyl-beta-alanine amidohydrolase, encoded by WP_002894747.1 or HK58_RS18100.
- beta-Alanyl-CoA ⇌ H+ + Ammonium + acryloyl-CoA(4-) in the cytoplasm. beta-Alanyl-CoA cmmonia-lyase, encoded by HK58_RS10560 or WP_004146283.1.
- beta-Aminopropion aldehyde + H2O + NAD+ → beta-alanine + 2 H+ + NADH in the cytoplasm. Beta-Aminopropion Aldehyde:NAD+ Oxidoreductase, encoded by WP_004151035.1 or WP_004151779.1 or WP_004151810.1 or WP_004152003.1 or WP_004150814.1 or WP_004151568.1 or HK58_RS24745 or HK58_RS07435 or WP_002901243.1 or WP_002915818.1 or HK58_RS14520 or HK58_RS25065.

Genes: HK58_RS14520, WP_002915818.1, WP_002901243.1, HK58_RS07435, HK58_RS24745, WP_004151568.1, WP_004152003.1, WP_004150814.1, WP_004151779.1, WP_004151810.1, WP_004151035.1, HK58_RS16535, HK58_RS16555, HK58_RS15310, WP_004884666.1, WP_002920570.1, HK58_RS10120, WP_002913227.1, HK58_RS25065, 1284813.3.3571.peg, HK58_RS10560, WP_004146283.1, WP_004152060.1, WP_002894255.1, HK58_RS0127735, HK58_RS03670, WP_002888320.1, WP_002894747.1, HK58_RS18100